Fructose and mannose metabolism in an organism or community that the file does not name
Subsystem of JX_bin_39_pep (JianfengLiu1/Biohydrogen_GEMs_iMeta), a genome-scale metabolic model of an organism or community that the file does not name. It holds 4 reactions and 1 gene.
The model file names no subsystems; reactions are grouped by the subsystem or pathway that their identifiers have in BiGG, VMH, KEGG or MetaCyc, so a group may be only a fragment of its pathway.

1. A6PAG
   ATP + D-Galactose → ADP + D-Galactose 6-phosphate + H+  (cytosol)

2. CD6P
   CTP + D-Fructose 6-phosphate → CDP + D-Fructose 1,6-bisphosphate + H+  (cytosol)
   Genes: JX_bin_39_GM000346

3. ID6P
   D-Fructose 6-phosphate + ITP → D-Fructose 1,6-bisphosphate + H+ + IDP  (cytosol)
   Genes: JX_bin_39_GM000346

4. UTP:D-fructose-6-phosphate 1-phosphotransferase EC:2.7.1.11
   D-Fructose 6-phosphate + UTP → D-Fructose 1,6-bisphosphate + H+ + UDP  (cytosol)
   Genes: JX_bin_39_GM000346
   MetaNetX MNXR105312